Cardiolipin Biosynthesis CL(18:1(11Z)/16:0/18:2(9Z,12Z)/18:1(9Z)) (SMP0078636, PW079652)

Organism: Bos taurus
Category: Metabolite Pathway / Metabolic
Propagated by homology from SMP0028438

Summary
Cardiolipin (CL) is an important component of the inner mitochondrial membrane where it constitutes about 20% of the total lipid composition. It is essential for the optimal function of numerous enzymes that are involved in mitochondrial energy metabolism. (Wikipedia) Cardiolipin biosynthesis occurs mainly in the mitochondria, but there also exists an alternative synthesis route for CDP-diacylglycerol that takes place in the endoplasmic reticulum. This second route may supplement this pathway. All membrane-localized enzymes are coloured dark green in the image. First, dihydroxyacetone phosphate (or glycerone phosphate) from glycolysis is used by the cytosolic enzyme glycerol-3-phosphate dehydrogenase [NAD(+)] to synthesize sn-glycerol 3-phosphate. Second, the mitochondrial outer membrane enzyme glycerol-3-phosphate acyltransferase esterifies an acyl-group to the sn-1 position of sn-glycerol 3-phosphate to form 1-acyl-sn-glycerol 3-phosphate (lysophosphatidic acid or LPA). Third, the enzyme 1-acyl-sn-glycerol-3-phosphate acyltransferase converts LPA into phosphatidic acid (PA or 1,2-diacyl-sn-glycerol 3-phosphate) by esterifying an acyl-group to the sn-2 position of the glycerol backbone. PA is then transferred to the inner mitochondrial membrane to continue cardiolipin synthesis. Fourth, magnesium-dependent phosphatidate cytidylyltransferase catalyzes the conversion of PA into CDP-diacylglycerol. Fifth, CDP-diacylglycerol--glycerol-3-phosphate 3-phosphatidyltransferase synthesizes phosphatidylglycerophosphate (PGP). Sixth, phosphatidylglycerophosphatase and protein-tyrosine phosphatase dephosphorylates PGP to form phosphatidylglycerol (PG). Last, cardiolipin synthase catalyzes the synthesis of cardiolipin by transferring a phosphatidyl group from a second CDP-diacylglycerol to PG. It requires a divalent metal cation cofactor.

Proteins
Glycerol-3-phosphate dehydrogenase [NAD(+)], cytoplasmic (GPD1, Q5EA88); Phosphatidate cytidylyltransferase 2 (CDS2, A0JNC1); Dihydroxyacetone phosphate acyltransferase (GNPAT, A4IF87); CDP-diacylglycerol--glycerol-3-phosphate 3-phosphatidyltransferase, mitochondrial (PGS1, Q2KJ28); CRLS1 protein (CRLS1, A5PJS7); Protein tyrosine phosphatase, mitochondrial 1 (PTPMT1, Q2NKZ7); 1-acyl-sn-glycerol-3-phosphate acyltransferase delta (AGPAT4, Q5E9R2)

Metabolites
CDP-DG(18:1(11Z)/16:0); CDP-DG(18:2(9Z,12Z)/18:1(9Z)); CL(18:1(11Z)/16:0/18:2(9Z,12Z)/18:1(9Z)); Coenzyme A; Cytidine monophosphate; Cytidine triphosphate; Dihydroxyacetone phosphate; Glycerol 3-phosphate; Hydrogen Ion; LPA(18:1(11Z)/0:0); NAD; NADH; PA(18:1(11Z)/16:0); PG(18:1(11Z)/16:0); PGP(18:1(11Z)/16:0); Palmityl-CoA; Phosphate; Pyrophosphate; Water; cis-Vaccenoyl-CoA

Reactions and transport
1. NADH + Dihydroxyacetone phosphate + Hydrogen Ion => NAD + Glycerol 3-phosphate; catalyst: Glycerol-3-phosphate dehydrogenase [NAD(+)], cytoplasmic (GPD1)
2. Glycerol 3-phosphate + cis-Vaccenoyl-CoA => Coenzyme A + LPA(18:1(11Z)/0:0); catalyst: Dihydroxyacetone phosphate acyltransferase (GNPAT)
3. Palmityl-CoA + LPA(18:1(11Z)/0:0) => Coenzyme A + PA(18:1(11Z)/16:0); catalyst: 1-acyl-sn-glycerol-3-phosphate acyltransferase delta (AGPAT4)
4. Transport: PA(18:1(11Z)/16:0) [Mitochondrial Outer Membrane] => PA(18:1(11Z)/16:0) [Mitochondrial Inner Membrane]
5. Cytidine triphosphate + PA(18:1(11Z)/16:0) => CDP-DG(18:1(11Z)/16:0) + Pyrophosphate; catalyst: Phosphatidate cytidylyltransferase 2 (CDS2); EC 2.7.7.41
6. CDP-DG(18:1(11Z)/16:0) + Glycerol 3-phosphate => Cytidine monophosphate + PGP(18:1(11Z)/16:0); catalyst: CDP-diacylglycerol--glycerol-3-phosphate 3-phosphatidyltransferase, mitochondrial (PGS1); EC 2.7.8.5
7. Water + PGP(18:1(11Z)/16:0) => PG(18:1(11Z)/16:0) + Phosphate; catalyst: Protein tyrosine phosphatase, mitochondrial 1 (PTPMT1)
8. PG(18:1(11Z)/16:0) + CDP-DG(18:2(9Z,12Z)/18:1(9Z)) => Cytidine monophosphate + CL(18:1(11Z)/16:0/18:2(9Z,12Z)/18:1(9Z)); catalyst: CRLS1 protein (CRLS1)

Linked pathways
Glycolysis via Dihydroxyacetone phosphate

References
PMID 22409430, PMID 16305752, PMID 19393038